One subsystem of Methanothermobacter_A_sp_ (MetabioinfomicsLab/Sanguineti_2025_code), a genome-scale metabolic model of an organism or community that the file does not name: 7 reactions and 4 genes.

1. 2,5-dioxopentanoate:NADP+ 5-oxidoreductase, EC 1.2.1.26
   H2O + NADP + 2,5-Dioxopentanoate ⇌ 2 H+ + NADPH + 2-Oxoglutarate  (cytosol)
   Genes: mca_mca_bin_63425_contig_75396_1886_3250
   KEGG R00264; MetaNetX MNXR106443

2. UDP-glucose:NAD+ 6-oxidoreductase, EC 1.1.1.22
   H2O + 2 NAD + UDP-glucose ⇌ 3 H+ + 2 NADH + UDPglucuronate  (cytosol)
   Genes: mca_mca_bin_63425_contig_177791_1764_484
   MetaNetX MNXR105063

3. 3-aminopropanal:NAD+ oxidoreductase, EC 1.2.1.19, 1.5.1.35
   2 H+ + NADH + beta-Alanine ⇌ H2O + NAD + 3-Aminopropanal  (cytosol)
   Genes: mca_mca_bin_63425_contig_75396_1886_3250
   KEGG R00904; MetaNetX MNXR95748

4. L-Arabinonate hydro-lyase, EC 4.2.1.25
   L-Arabinonate → H2O + 2-Dehydro-3-deoxy-L-pentonate  (cytosol)
   Genes: mca_mca_bin_63425_contig_142037_5150_3588
   KEGG R02522; MetaNetX MNXR107563

5. 4-aminobutanal:NAD+ 1-oxidoreductase, EC 1.2.1.19, 1.5.1.35
   H2O + NAD + 4-Aminobutanal → 2 H+ + NADH + GABA  (cytosol)
   Genes: mca_mca_bin_63425_contig_75396_1886_3250
   KEGG R02549; MetaNetX MNXR95191

6. 4-Trimethylammoniobutanal:NAD+ 1-oxidoreductase, EC 1.2.1.47
   H2O + NAD + 4-Trimethylammoniobutanal ⇌ 2 H+ + NADH + gamma-butyrobetaine  (cytosol)
   Genes: mca_mca_bin_63425_contig_75396_1886_3250
   KEGG R03283; MetaNetX MNXR108074

7. L-galactose:NAD+ 1-oxidoreductase, EC 1.1.1.316
   NAD + L-Galactose ⇌ H+ + NADH + L-Galactono-1,4-lactone  (cytosol)
   Genes: mca_mca_bin_63425_contig_75396_1853_3250
   KEGG R07675; MetaNetX MNXR111270

Genes: mca_mca_bin_63425_contig_75396_1886_3250, mca_mca_bin_63425_contig_177791_1764_484, mca_mca_bin_63425_contig_142037_5150_3588, mca_mca_bin_63425_contig_75396_1853_3250

Subsystem: map00053